Fatty acid biosynthesis in Actinomyces naeslundii
Subsystem of 1655.52 (emmamglass/PATHGENN), a genome-scale metabolic model of Actinomyces naeslundii. It holds 34 reactions and 16 genes.
The model file names no subsystems; reactions are grouped by the subsystem or pathway that their identifiers have in BiGG, VMH, KEGG or MetaCyc, so a group may be only a fragment of its pathway.
Gene identifiers with a prefix, such as aos:AXE84_08920, appear to be sequence matches in KEGG and can belong to other species.

1. Acyl-Coenzyme A Ligase, EC 6.2.1.3
   Palmitate + ATP + CoA -> Palmitoyl-CoA + PPi + AMP + H+  (cytosol)
   Genes: aos:AXE84_08920 or ane:AN27039_2261 or ane:AN27039_2090 or aos:AXE84_09540

2. 3-Oxo-Dodecanoyl-[Acyl-Carrier Protein] Reductase, EC 1.1.1.100, 2.3.1.85, 2.3.1.86
   D-3-Hydroxydodecanoyl-[acp] + NADP <-> 3-oxododecanoyl-acp + NADPH  (cytosol)
   Genes: ane:AN27039_2644 or dwd:DSCW_59060 or avc:NCTC10951_00774 or fcr:HYN56_24845 or ane:AN27039_2910 or aos:AXE84_03815 or ane:AN27039_0740 or aos:AXE84_10965

3. 3-oxo-dodecanoyl-[acyl-carrier protein] synthase, EC 2.3.1.179, 2.3.1.180, 2.3.1.41
   Decanoyl-ACP + Malonyl-acyl-carrierprotein- <-> CO2 + 3-oxododecanoyl-acp + ACP  (cytosol)
   Genes: ane:AN27039_2644 or avc:NCTC10951_00774 or aos:AXE84_10265 or aos:AXE84_10965 or fjo:Fjoh_4313

4. 3-oxoacyl-[acyl-carrier-protein] synthase, EC 2.3.1.179, 2.3.1.180, 2.3.1.41
   Myristoyl-ACP + Malonyl-acyl-carrierprotein- <-> 3-oxohexadecanoyl-acp + ACP + CO2  (cytosol)
   Genes: ane:AN27039_2644 or avc:NCTC10951_00774 or aos:AXE84_10265 or aos:AXE84_10965 or fjo:Fjoh_4313

5. (3R)-3-Hydroxypalmitoyl-[acyl-carrier-protein]:NADP+ oxidoreductase, EC 1.1.1.100, 2.3.1.85, 2.3.1.86
   R-3-hydroxypalmitoyl-acyl-carrierprotein- + NADP + 2 H+ <-> NADPH + 3-oxohexadecanoyl-acp  (cytosol)
   Genes: ane:AN27039_2644 or dwd:DSCW_59060 or avc:NCTC10951_00774 or fcr:HYN56_24845 or ane:AN27039_2910 or aos:AXE84_03815 or ane:AN27039_0740 or aos:AXE84_10965

6. Acetoacetyl-[Acyl-Carrier Protein] Synthase, EC 2.3.1.179, 2.3.1.180, 2.3.1.41
   Acetyl-ACP + Malonyl-acyl-carrierprotein- <-> Acetoacetyl-ACP + CO2 + ACP  (cytosol)
   Genes: ane:AN27039_2644 or avc:NCTC10951_00774 or aos:AXE84_10265 or aos:AXE84_10965 or fjo:Fjoh_4313

7. (3R)-3-Hydroxybutanoyl-[acyl-carrier protein]:NADP+ oxidoreductase, EC 1.1.1.100, 2.3.1.85, 2.3.1.86
   (R)-3-Hydroxybutanoyl-[acyl-carrier protein] + NADP <-> NADPH + Acetoacetyl-ACP  (cytosol)
   Genes: ane:AN27039_2644 or dwd:DSCW_59060 or avc:NCTC10951_00774 or fcr:HYN56_24845 or ane:AN27039_2910 or aos:AXE84_03815 or ane:AN27039_0740 or aos:AXE84_10965

8. 3-Oxoacyl-[Acyl-Carrier-Protein] Synthase Homolog, EC 2.3.1.-, 2.3.1.179, 2.3.1.41
   hexadecanoyl-acp + H+ + Malonyl-acyl-carrierprotein- <-> 3-Oxostearoyl-[acp] + CO2 + ACP  (cytosol)
   Genes: ane:AN27039_2644 or avc:NCTC10951_00774 or aos:AXE84_10265 or aos:AXE84_10965 or fjo:Fjoh_4313

9. Beta-Ketoacyl-Acp Synthetase, EC 2.3.1.179, 2.3.1.180, 2.3.1.41
   Dodecanoyl-ACP + Malonyl-acyl-carrierprotein- <-> CO2 + 3-oxotetradecanoyl-acp + ACP  (cytosol)
   Genes: ane:AN27039_2644 or avc:NCTC10951_00774 or aos:AXE84_10265 or aos:AXE84_10965 or fjo:Fjoh_4313

10. 3-Oxo-Meristoyl-[Acyl-Carrier Protein] Reductase, EC 1.1.1.100, 2.3.1.85, 2.3.1.86
   HMA + NADP <-> 3-oxotetradecanoyl-acp + NADPH  (cytosol)
   Genes: ane:AN27039_2644 or dwd:DSCW_59060 or avc:NCTC10951_00774 or fcr:HYN56_24845 or ane:AN27039_2910 or aos:AXE84_03815 or ane:AN27039_0740 or aos:AXE84_10965

11. FabD, EC 2.3.1.39, 2.3.1.85, 2.3.1.86
   Malonyl-CoA + H+ + ACP <-> CoA + Malonyl-acyl-carrierprotein-  (cytosol)
   Genes: ane:AN27039_2644 or avc:NCTC10951_00774 or aos:AXE84_10965

12. 3-oxo-decanoyl-[acyl-carrier protein] synthase, EC 2.3.1.179, 2.3.1.180, 2.3.1.41
   Octanoyl-ACP + Malonyl-acyl-carrierprotein- <-> 3-oxodecanoyl-acp + CO2 + ACP  (cytosol)
   Genes: ane:AN27039_2644 or avc:NCTC10951_00774 or aos:AXE84_10265 or aos:AXE84_10965 or fjo:Fjoh_4313

13. (3R)-3-Hydroxydecanoyl-[acyl-carrier-protein]:NADP+ oxidoreductase, EC 1.1.1.100, 2.3.1.85, 2.3.1.86
   (R)-3-Hydroxydecanoyl-[acyl-carrier protein] + NADP <-> NADPH + H+ + 3-oxodecanoyl-acp  (cytosol)
   Genes: ane:AN27039_2644 or dwd:DSCW_59060 or avc:NCTC10951_00774 or fcr:HYN56_24845 or ane:AN27039_2910 or aos:AXE84_03815 or ane:AN27039_0740 or aos:AXE84_10965

14. 3-oxoacyl-[acyl-carrier-protein] synthase III, beta-ketoacyl-ACP synthase III / 3-ketoacyl-acyl carrier protein synthase III (KAS III), EC 2.3.1.179, 2.3.1.180, 2.3.1.38
   Acetyl-CoA + ACP <-> CoA + Acetyl-ACP  (cytosol)
   Genes: ane:AN27039_2644 or avc:NCTC10951_00774 or aos:AXE84_10965

15. 3-oxo-hexanoyl-[acyl-carrier protein] synthase, EC 2.3.1.179, 2.3.1.180, 2.3.1.41
   Butyryl-ACP + Malonyl-acyl-carrierprotein- <-> 3-Oxohexanoyl-[acp] + CO2 + ACP  (cytosol)
   Genes: ane:AN27039_2644 or avc:NCTC10951_00774 or aos:AXE84_10265 or aos:AXE84_10965 or fjo:Fjoh_4313

16. 3-Hydroxyhexanoyl-[Acyl-Carrier Protein] Reductase, EC 1.1.1.100, 2.3.1.85, 2.3.1.86
   NADP + D-3-Hydroxyhexanoyl-[acp] <-> NADPH + 3-Oxohexanoyl-[acp]  (cytosol)
   Genes: ane:AN27039_2644 or dwd:DSCW_59060 or avc:NCTC10951_00774 or fcr:HYN56_24845 or ane:AN27039_2910 or aos:AXE84_03815 or ane:AN27039_0740 or aos:AXE84_10965

17. 3-oxo-octanoyl-[acyl-carrier protein] synthase, EC 2.3.1.179, 2.3.1.180, 2.3.1.41
   H+ + Hexanoyl-ACP + Malonyl-acyl-carrierprotein- <-> CO2 + 3-oxooctanoyl-acp + ACP  (cytosol)
   Genes: ane:AN27039_2644 or avc:NCTC10951_00774 or aos:AXE84_10265 or aos:AXE84_10965 or fjo:Fjoh_4313

18. (3R)-3-Hydroxyoctanoyl-[acyl-carrier-protein]:NADP+ oxidoreductase, EC 1.1.1.100, 2.3.1.85, 2.3.1.86
   (R)-3-Hydroxyoctanoyl-[acyl-carrier protein] + NADP <-> 3-oxooctanoyl-acp + NADPH + H+  (cytosol)
   Genes: ane:AN27039_2644 or dwd:DSCW_59060 or avc:NCTC10951_00774 or fcr:HYN56_24845 or ane:AN27039_2910 or aos:AXE84_03815 or ane:AN27039_0740 or aos:AXE84_10965

19. Trans Dodec-2-Enoyl-[Acp] Reductase, EC 1.3.1.9, 2.3.1.86
   Dodecanoyl-ACP + NAD <-> (2E)-Dodecenoyl-[acp] + NADH + 2 H+  (cytosol)
   Genes: ane:AN27039_2644 or avc:NCTC10951_00774 or aos:AXE84_10965

20. Fatty-Acid Synthase, EC 2.3.1.85, 2.3.1.86, 4.2.1.58
   D-3-Hydroxydodecanoyl-[acp] <-> H2O + (2E)-Dodecenoyl-[acp]  (cytosol)
   Genes: ane:AN27039_2644 or avc:NCTC10951_00774 or aos:AXE84_10965

21. 2enoyl-acp reductase (c10:0), EC 1.3.1.9, 2.3.1.86
   Decanoyl-ACP + NAD <-> (2E)-Decenoyl-[acp] + NADH + 2 H+  (cytosol)
   Genes: ane:AN27039_2644 or avc:NCTC10951_00774 or aos:AXE84_10965

22. Fatty-Acid Synthase, EC 2.3.1.85, 2.3.1.86, 4.2.1.58
   (R)-3-Hydroxydecanoyl-[acyl-carrier protein] <-> H2O + H+ + (2E)-Decenoyl-[acp]  (cytosol)
   Genes: ane:AN27039_2644 or avc:NCTC10951_00774 or aos:AXE84_10965

23. Fatty-Acid Synthase, EC 2.3.1.85, 2.3.1.86, 4.2.1.58
   (R)-3-Hydroxyoctanoyl-[acyl-carrier protein] <-> (2E)-Octenoyl-[acp] + H2O  (cytosol)
   Genes: ane:AN27039_2644 or avc:NCTC10951_00774 or aos:AXE84_10965

24. Trans Oct-2-Enoyl-[Acp] Reductase, EC 1.3.1.9, 2.3.1.86
   Octanoyl-ACP + NAD <-> NADH + H+ + (2E)-Octenoyl-[acp]  (cytosol)
   Genes: ane:AN27039_2644 or avc:NCTC10951_00774 or aos:AXE84_10965

25. Fatty-Acid Synthase, EC 2.3.1.85, 2.3.1.86, 4.2.1.59
   HMA <-> (2E)-Tetradecenoyl-[acp] + H2O  (cytosol)
   Genes: ane:AN27039_2644 or avc:NCTC10951_00774 or aos:AXE84_10965

26. C-acyltransferase(decarboxylating, oxoacyl- and enoyl-reducing), EC 1.3.1.9, 2.3.1.86
   NAD + Myristoyl-ACP <-> NADH + 2 H+ + (2E)-Tetradecenoyl-[acp]  (cytosol)
   Genes: ane:AN27039_2644 or avc:NCTC10951_00774 or aos:AXE84_10965

27. 2enoyl-acp reductase (c16:0), EC 1.3.1.9, 2.3.1.86
   NAD + hexadecanoyl-acp <-> (2E)-Hexadecenoyl-[acp] + NADH + H+  (cytosol)
   Genes: ane:AN27039_2644 or avc:NCTC10951_00774 or aos:AXE84_10965

28. Fatty-Acid Synthase, EC 2.3.1.85, 2.3.1.86, 4.2.1.61
   2 H+ + R-3-hydroxypalmitoyl-acyl-carrierprotein- <-> H2O + (2E)-Hexadecenoyl-[acp]  (cytosol)
   Genes: ane:AN27039_2644 or avc:NCTC10951_00774 or aos:AXE84_10965

29. Trans Hex-2-Enoyl-[Acp]-Reductase, EC 1.3.1.9, 2.3.1.86
   Hexanoyl-ACP + NAD <-> (2E)-Hexenoyl-[acp] + NADH + H+  (cytosol)
   Genes: ane:AN27039_2644 or avc:NCTC10951_00774 or aos:AXE84_10965

30. Fatty-Acid Synthase, EC 2.3.1.85, 2.3.1.86, 4.2.1.58
   D-3-Hydroxyhexanoyl-[acp] <-> H2O + (2E)-Hexenoyl-[acp]  (cytosol)
   Genes: ane:AN27039_2644 or avc:NCTC10951_00774 or aos:AXE84_10965

31. 2enoyl-acp reductase (c4:0), EC 1.3.1.9, 2.3.1.86
   Butyryl-ACP + NAD <-> But-2-enoyl-[acyl-carrier protein] + NADH + 2 H+  (cytosol)
   Genes: ane:AN27039_2644 or avc:NCTC10951_00774 or aos:AXE84_10965

32. Crotonoyl-[Acyl-Carrier-Protein] Hydratase, EC 4.2.1.58
   (R)-3-Hydroxybutanoyl-[acyl-carrier protein] <-> H2O + But-2-enoyl-[acyl-carrier protein]  (cytosol)
   Genes: ane:AN27039_2644 or avc:NCTC10951_00774 or aos:AXE84_10965

33. ACCOACr, EC 6.4.1.2
   ATP + Acetyl-CoA + H2CO3 -> ADP + Phosphate + H+ + Malonyl-CoA  (cytosol)
   Genes: ane:AN27039_2640 or aos:AXE84_10955

34. [Acyl-Carrier-Protein] Acetyltransferase
   CoA + H+ + hexadecanoyl-acp -> Palmitoyl-CoA + ACP  (cytosol)

Genes: aos:AXE84_08920, ane:AN27039_2261, ane:AN27039_2090, aos:AXE84_09540, ane:AN27039_2644, dwd:DSCW_59060, avc:NCTC10951_00774, fcr:HYN56_24845, ane:AN27039_2910, aos:AXE84_03815, ane:AN27039_0740, aos:AXE84_10965, aos:AXE84_10265, fjo:Fjoh_4313, ane:AN27039_2640, aos:AXE84_10955